SRR9205701.asm1 (Gibbons-Lab/2021_microbiome_course_data), a genome-scale metabolic model of an organism or community that the file does not name: subsystems with one or two reactions
The model file names no subsystems; reactions are grouped by the subsystem or pathway that their identifiers have in BiGG, VMH, KEGG or MetaCyc, so a group may be only a fragment of its pathway.

Alternate Carbon
- H+ + L-Lactaldehyde + NADPH <-> 1,3-Propanediol + NADP+ in the cytosol. 1,3-propanediol dehydrogenase, encoded by k141_14_30.

Pantothenate and CoA biosynthesis
- 2-Dehydropantoate <-> 3-Methyl-2-oxobutanoate + Formaldehyde in the cytosol. 2-dehydropantoate formaldehyde-lyase (3-methyl-2-oxobutanoate-forming) (EC 2.1.2.11, 4.1.2.12), encoded by k141_48_31.
- Beta-Alanine + ATP + (R)-Pantoate -> AMP + H+ + (R)-Pantothenate + Diphosphate in the cytosol. Pantoate---beta-alanine ligase (EC 6.3.2.1), encoded by k141_9_13.

Urea cycle and metabolism of amino groups
- 4-Aminobutanal + H2O + NADP+ <-> 4-Aminobutanoate + 2 H+ + NADPH in the cytosol. 4-Aminobutyraldehyde:NAD+ oxidoreductase (EC 1.2.1.3), no gene assigned.

Transport of unknown mechanism
- 4-Aminobenzoate [cytosol] <-> 4-Aminobenzoate [extracellular space]. 4 Aminobenzoate mitochondrial transport via diffusion, no gene assigned.
- Isobutanol [cytosol] -> Isobutanol [extracellular space]. IBTOLt, no gene assigned.

PHB byosynthesis
- Acetoacetyl-CoA + H+ + NADPH <-> (R)-3-Hydroxybutyryl-CoA + NADP+ in the cytosol. Acetoacetyl CoA reductase (EC 1.1.1.36), encoded by k141_36_57.

Aminosugars metabolism
- N-Acetyl-D-glucosamine 6-phosphate <-> N-Acetyl-D-glucosamine 1-phosphate in the cytosol. Phosphoacetylglucosamine mutase (EC 5.4.2.3), no gene assigned.

Alternate Carbon, Butanediol Metabolism
- R Acetoin + CoA + NAD+ -> Acetaldehyde + Acetyl-CoA + H+ + NADH in the cytosol. Acetoin dehydrogenase, encoded by k141_71_171.

Amino acid metabolism: Cysteine and Methionine metabolism
- O Acetyl L homoserine + Hydrogen sulfide -> Acetate + L-Homocysteine + H+ in the cytosol. O-aceytlhomoserine thiol lyase, encoded by k141_71_125.

IMP Biosynthesis
- 5-amino-1-(5-phospho-D-ribosyl)imidazole + CO2 <-> 5-amino-1-(5-phospho-D-ribosyl)imidazole-4-carboxylate + H+ in the cytosol. Phosphoribosylaminoimidazole carboxylase (EC 4.1.1.21), encoded by k141_21_21 or k141_21_22 or (k141_21_21 and k141_21_22).

Glycerolipid metabolism
- D-Glyceraldehyde + H+ + NADPH <-> Glycerol + NADP+ in the cytosol. Alcohol dehydrogenase  glycerol  NADP (EC 1.1.1.2, 1.1.1.21, 1.1.1.372, 1.1.1.72), encoded by k141_21_87 or k141_28_43 or k141_41_27.

Ubiquinone Biosynthesis
- 2-Demethylmenaquinone 8 + S-Adenosyl-L-methionine + H+ -> S-Adenosyl-L-homocysteine + Menaquinol 8 in the cytosol. S-adenosylmethione:2-demthylmenaquinone methyltransferase (menaquinone 8), encoded by k141_55_88.

beta-Alanine metabolism
- L-Carnosine + H2O -> Beta-Alanine + L-Histidine in the cytosol. Nalpha-(beta-alanyl)-L-histidine hydrolase IR, encoded by k141_48_59 or k141_71_20 or k141_71_232.
- Beta-Alanine + Pyruvate <-> L-Alanine + Malonate semialdehyde in the cytosol. B alanine pyruvate aminotransferase (EC 2.6.1.18), no gene assigned.

Cofactor and Prosthetic Group Biosynthesis, Pantothenate and CoA Biosynthesis
- ATP + H+ + Pantetheine 4'-phosphate -> Dephospho-CoA + Diphosphate in the cytosol. ATP:pantetheine-4'-phosphate adenylyltransferase (EC 2.7.7.3), encoded by k141_56_133.

Urea cycle/amino group metabolism
- L-Arginine + H2O -> Ornithine + Urea in the cytosol. Arginase (EC 3.5.3.1), encoded by k141_21_181.

Cell Envelope Biosynthesis, Cellulose Metabolism
- Cellobiose + H2O -> 2 D-Glucose in the periplasm. Beta glucosidase  periplasmic, encoded by k141_72_89.

ROS Detoxification
- 2 Hydrogen peroxide -> 2 H2O + O2 in the cytosol. Catalase (EC 1.11.1.21, 1.11.1.6), encoded by k141_48_69 or k141_55_77.
- 2 H+ + 2 Superoxide anion -> Hydrogen peroxide + O2 in the cytosol. Superoxide dismutase (EC 1.15.1.1), encoded by k141_46_7.

Other Amino Acid Metabolism
- Choline + NAD+ -> Betaine aldehyde + H+ + NADH in the cytosol. Choline dehydrogenase (EC 1.1.1.1), encoded by k141_21_87 or k141_41_27.

Other function
- Choline + FAD -> Betaine aldehyde + FADH2 in the cytosol. Choline dehydrogenase  FAD dependent (EC 1.1.99.1), encoded by k141_41_27.

Membrane bioenergetics
- 2 H+ [cytosol] + Menaquinol 7 [cytosol] + 0.5 O2 [cytosol] -> H2O [cytosol] + 2 H+ [extracellular space] + Menaquinone 7 [cytosol]. Menaquinol oxidase  71 protons, encoded by k141_21_145 or (k141_21_145 and k141_21_146).

Energy Metabolism
- FADH2 + Menaquinone 8 -> FAD + Menaquinol 8 in the cytosol. Menaquinone:FAD oxidoreductase, encoded by k141_31_155 or (k141_31_155 and k141_31_156).
- Hydrogen [cytosol] + 2 H+ [cytosol] + Menaquinone 8 [cytosol] -> 2 H+ [extracellular space] + Menaquinol 8 [cytosol]. Hydrogenase (menaquinone8: 2 protons), encoded by k141_7_55.

Cholesterol metabolism
- Farnesyl diphosphate + Isopentenyl diphosphate -> Geranylgeranyl diphosphate + Diphosphate in the cytosol. Farnesyltranstransferase (EC 2.5.1.29), encoded by k141_55_195 or k141_63_16 or k141_72_227.

Alternate Carbon, Ascorbate and Aldarate Metabolism
- D-Glucuronate + H2O + NAD+ <-> D-Glucarate + 2 H+ + NADH in the cytosol. Glucoronate dehydrogenase, no gene assigned.

Glucan Metabolism
- Beta-1,3/1,4-glucan (Barley, n=4, Glc beta1->3,4 Glc) + 3 H2O -> 4 D-Glucose in the cytosol. Glucan hydrolysis by beta-1,4- and beta-1,3 glucosidase, encoded by k141_70_68 or k141_72_89.
- Beta-1,3/1,4-glucan (Barley, n=6, Glc beta1->3,4 Glc) + 5 H2O -> 6 D-Glucose in the cytosol. Glucan hydrolysis by beta-1,4- and beta-1,3 glucosidase, encoded by k141_70_68 or k141_72_89.

Putative Transporters
- 4-Aminobutanoate [cytosol] + L-Glutamate [extracellular space] <-> 4-Aminobutanoate [extracellular space] + L-Glutamate [cytosol]. 4-aminobutyrate/glutamate antiport, encoded by k141_32_35.

Glyoxylate Metabolism
- Glyoxylate + H+ + NADH -> Glycolate + NAD+ in the cytosol. Glycolate dehydrogenase (NAD) (EC 1.1.1.26, 1.1.1.29, 1.1.1.79), encoded by k141_31_55.

Photorespiration/Glyoxylate Degredation
- Glyoxylate + H+ + NADH + Ammonium -> Glycine + H2O + NAD+ in the cytosol. Gylcine dehydrogenase (deamidating), encoded by k141_71_228.

Glutathione metabolism
- 2 Reduced glutathione + Hydrogen peroxide -> Oxidized glutathione + 2 H2O in the cytosol. Glutathione peridoxase (EC 1.11.1.9), encoded by k141_71_152 or k141_72_223.

Teichoic acid biosynthesis
- All trans Hexaprenyl diphosphate + Isopentenyl diphosphate -> All-trans-Heptaprenyl diphosphate + Diphosphate in the cytosol. Trans-hexaprenyltranstransferase (EC 2.5.1.-), encoded by k141_55_195.

Sulfite metabolism
- Mercaptopyruvate + Sulfite -> Pyruvate + Thiosulfate in the cytosol. 3-Mercaptopyruvate:Cyanide Sulfurtransferase, no gene assigned.

Citrate cycle (TCA cycle)
- Isocitrate + NAD+ <-> 2-Oxoglutarate + CO2 + NADH in the cytosol. Isocitrate dehydrogenase (NAD) (EC 1.1.1.286, 1.1.1.41), encoded by k141_11_29.

Fatty acid elongation
- Acetyl-CoA + 20 H+ + 7 Malonyl CoA + 14 NADPH -> 7 CO2 + 8 CoA + 6 H2O + Hexadecanoate (n-C16:0) + 14 NADP+ in the cytosol. B-ketoacyl synthetase (palmitate, n-C16:0) (EC 2.3.1.41, 2.3.1.85), encoded by (k141_27_22 and k141_32_24) or (k141_27_22 and k141_36_57 and k141_9_84) or (k141_27_22 and k141_32_24 and k141_36_57 and k141_55_90 and k141_9_84).

Laminarine Metabolism
- H2O + Laminaribiose -> 2 D-Glucose in the cytosol. Laminaribiase, encoded by k141_70_68 or k141_72_89.

Lysine metabolism
- L-Lysine <-> D-Lysine in the cytosol. Lysine racemase (EC 5.1.1.5, 5.1.1.9), encoded by k141_70_40.

Mannan Metabolism
- H2O + Mannotriose (beta-1,4) -> D-Mannose + Mannobiose (beta-1,4) in the cytosol. Mannase, encoded by k141_52_17.
- H2O + Mannobiose (beta-1,4) -> 2 D-Mannose in the cytosol. Mannase, encoded by k141_52_17.

Cofactor and Prosthetic Group Biosynthesis, Terpenoid backbone biosynthesis
- 2-C-methyl-D-erythritol 4-phosphate + CTP + H+ -> 4-(cytidine 5'-diphospho)-2-C-methyl-D-erythritol + Diphosphate in the cytosol. 2-C-methyl-D-erythritol 4-phosphate cytidylyltransferase, encoded by k141_9_20.

Inositol phosphate metabolism
- D-Glucose 6-phosphate -> 1D-myo-Inositol 1-phosphate in the cytosol. Myo Inositol 1 phosphate synthase (EC 5.5.1.4), no gene assigned.

Cofactor biosynthesis: Folate biosynthesis
- 2 H+ + 5,10-Methylenetetrahydrofolate + NADPH -> 5-Methyltetrahydrofolate + NADP+ in the cytosol. 5, 10 methylenetetrahydrofolate reductase NADPH (EC 1.5.1.20), encoded by k141_56_46 or k141_56_47.

Other
- H+ + Ammonia <-> Ammonium in the cytosol. Ammomnium proton dissociation, spontaneous (no gene).

Biomass and maintenance functions
- ATP + H2O -> ADP + H+ + Phosphate in the cytosol. Nucleoside-triphosphatase (ATP) (EC 3.6.1.15, 3.6.1.3, 3.6.1.5, 3.6.1.8, 3.6.3.1, 3.6.3.10, 3.6.3.11, 3.6.3.12, 3.6.3.14, 3.6.3.15, 3.6.3.16, 3.6.3.17, 3.6.3.18, 3.6.3.19, 3.6.3.2, 3.6.3.20, 3.6.3.21, 3.6.3.22, 3.6.3.23, 3.6.3.24, 3.6.3.25, 3.6.3.26, 3.6.3.27, 3.6.3.28, 3.6.3.29, 3.6.3.3, 3.6.3.30, 3.6.3.31, 3.6.3.32, 3.6.3.33, 3.6.3.34, 3.6.3.35, 3.6.3.36, 3.6.3.37, 3.6.3.38, 3.6.3.39, 3.6.3.4, 3.6.3.40, 3.6.3.41, 3.6.3.42, 3.6.3.43, 3.6.3.44, 3.6.3.46, 3.6.3.47, 3.6.3.48, 3.6.3.49, 3.6.3.5, 3.6.3.50, 3.6.3.51, 3.6.3.52, 3.6.3.53, 3.6.3.54, 3.6.3.6, 3.6.3.7, 3.6.3.8, 3.6.3.9, 3.6.4.1, 3.6.4.10, 3.6.4.11, 3.6.4.12, 3.6.4.13, 3.6.4.2, 3.6.4.3, 3.6.4.4, 3.6.4.5, 3.6.4.6, 3.6.4.7, 3.6.4.8, 3.6.4.9), encoded by k141_31_209 or k141_72_212.
- ATP + H2O -> ADP + H+ + Phosphate in the cytosol. ATP maintenance requirement (EC 3.6.1.15, 3.6.1.3, 3.6.1.5), no gene assigned.

Nitrite metabolism
- Nitrate + Reduced thioredoxin -> H2O + Nitrite + Oxidized thioredoxin in the cytosol. NTRARz, encoded by k141_72_223.

Ubiquinone and other terpenoid-quinone biosynthesis
- All-trans-Heptaprenyl diphosphate + Isopentenyl diphosphate -> All-trans-Octaprenyl diphosphate + Diphosphate in the cytosol. R05611, no gene assigned.

Vitamin B6 metabolism
- 2-Oxoglutarate + Pyridoxamine 5'-phosphate -> D-Glutamate + Pyridoxal 5'-phosphate in the cytosol. P52O, no gene assigned.

Gluconeogenesis
- H+ + Lipoamide + Pyruvate -> S-Acetyldihydrolipoamide + CO2 in the cytosol. Pyruvate dehydrogenase (lipoamide) (EC 1.2.4.1), encoded by k141_71_171.
- S-Acetyldihydrolipoamide + CoA <-> Acetyl-CoA + Dihydrolipoamide in the cytosol. Pyruvate dehydrogenase (dihydrolipoamide) reversible (EC 2.3.1.12, 2.3.1.168), no gene assigned.

Aromatic Compounds Degradation, Phenylacetyl CoA Catabolom
- H2O + Phenethylamine + Pyrroloquinoline-quinone -> Ammonium + Phenylacetaldehyde + Reduced pyrroloquinoline-quinone in the periplasm. Phenethylamine pqq  oxidoreductase  deaminating, no gene assigned.

Vitamins and Cofactor Biosynthesis
- D-4'-Phosphopantothenate + CTP + L-Cysteine -> N-((R)-4-Phosphopantothenoyl)-L-cysteine + CDP + H+ + Phosphate in the cytosol. Phosphopantothenate-cysteine ligase (EC 6.3.2.5), encoded by k141_44_51.

CoA Biosynthesis
- D-4'-Phosphopantothenate + ATP + L-Cysteine -> N-((R)-4-Phosphopantothenoyl)-L-cysteine + AMP + H+ + Diphosphate in the cytosol. 4'-Phosphopantothenate:L-cysteine ligase (EC 6.3.2.5), encoded by k141_44_51.

Translation
- Alpha-D-Ribose 5-phosphate + Uracil -> H2O + Pseudouridine 5 phosphate in the cytosol. Pseudouridylate synthase, encoded by k141_72_328.

PEP-dependent transporter
- Phosphoenolpyruvate [cytosol] + D-Sorbitol [extracellular space] -> Pyruvate [cytosol] + D-Sorbitol 6-phosphate [cytosol]. D-sorbitol transport via PEP:Pyr PTS, encoded by k141_36_62.

Glycogen and sucrose metabolism
- D-Fructose 6-phosphate + UDPglucose -> H+ + Sucrose 6-phosphate + UDP in the cytosol. Sucrose phosphate synthase (EC 2.4.1.14), encoded by k141_72_195.

Thiamine metabolism
- ATP + Thiamin -> AMP + H+ + Thiamine diphosphate in the cytosol. Thiamine diphosphokinase (EC 2.7.6.2), no gene assigned.

Tryptophan metabolism
- 2-Oxoglutarate + L-Tryptophan <-> L-Glutamate + Indolepyruvate in the cytosol. Tryptophan transaminase (EC 2.6.1.27), encoded by k141_21_157 or k141_31_30.

Aminosugar metabolism
- H2O + UDP-N-acetyl-D-glucosamine <-> N-Acetyl-D-mannosamine + H+ + UDP in the cytosol. UDP-N-acetyl-D-glucosamine 2-epimerase (Hydrolysis) (EC 3.2.1.183, 5.1.3.14, 5.1.3.7), encoded by k141_55_157 or k141_72_293.
- UDP-N-acetyl-D-glucosamine <-> UDP-N-acetyl-D-galactosamine in the cytosol. UDP-N-acetylglucosamine 4-epimerase (EC 5.1.3.2, 5.1.3.7), encoded by k141_28_70 or k141_72_293.

Peptidoglycan Metabolism
- Undecaprenyl-diphospho-N-acetylmuramoyl-L-alanyl-gamma-D-glutamyl-L-lysyl-D-alanyl-D-alanine + UDP-N-acetyl-D-glucosamine -> H+ + Undecaprenyl-diphospho-N-acetylmuramoyl-(N-acetylglucosamine)-L-alanyl-gamma-D-glutamyl-L-lysyl-D-alanyl-D-alanine + UDP in the cytosol. UDP-N-acetylglucosamine-N-acetylmuramyl-(pentapeptide)pyrophosphoryl-undecaprenol N-acetylglucosamine transferase (EC 2.4.1.227), encoded by k141_55_214.